One subsystem of ecoli_k12-draft (kshitijtandon/fisabio-gapseq-workshop), a genome-scale metabolic model of an organism or community that the file does not name: 6 reactions and 2 genes.

- H2O + S-Adenosyl-homocysteine <=> Adenine + S-Ribosylhomocysteine in the cytosol. S-Adenosyl-L-homocysteine homocysteinylribohydrolase (EC 3.2.2.9), encoded by NP_414701.1.
- H2O + 5-Methylthioadenosine <=> Adenine + 5-Methylthio-D-ribose in the cytosol. Methylthioadenosine methylthioribohydrolase (EC 3.2.2.9, 3.2.2.16), encoded by NP_414701.1.
- H2O + 5'-Deoxyadenosine <=> Adenine + 5'-deoxyribose in the cytosol. 5'-deoxyadenosine nuclosidase (EC 3.2.2.9), encoded by NP_414701.1.
- H2O + 5'-Deoxyadenosine <=> Adenine + 5-Deoxy-D-ribose in the cytosol. 5'-deoxyadenosine nuclosidase (EC 3.2.2.9), encoded by NP_414701.1.
- H2O + S-Ribosylhomocysteine <=> Homocysteine + D-Ribose in the cytosol. S-(5-deoxy-D-ribos-5-yl)-L-homocysteine homocysteine-lyase (EC 4.4.1.21, 3.13.1.2), encoded by NP_417172.1.
- S-Ribosylhomocysteine <=> Homocysteine + 4-5-dihydroxy-2-3-pentanedione in the cytosol. S-ribosylhomocysteine lyase (EC 4.4.1.21, 3.13.1.2), encoded by NP_417172.1.

Subsystem: autoinducer AI-2 biosynthesis I